A KEGG organism pathway
Organism: Pseudomonas triclosanedens (Prokaryotes > Bacteria > other Gammaproteobacteria > Pseudomonas)
Derived from the reference map by orthology, which does not show that the pathway is active here.
Only part of this genome's gene assignments is listed here.

[Reaction sequence 1]
(1) Pyruvate => (S)-2-Acetolactate. (S)-2-Acetolactate + CO2 <=> 2 Pyruvate (R00226, EC 2.2.1.6). Catalysed by acetolactate synthase I/II/III large subunit: OU419_20755, OU419_22215, OU419_23985; acetolactate synthase I/III small subunit: ilvN (OU419_23980).
(2) (S)-2-Acetolactate <=> 3-Hydroxy-3-methyl-2-oxobutanoic acid (R05071, EC 1.1.1.86). Catalysed by ketol-acid reductoisomerase: ilvC (OU419_23975).
(3) 3-Hydroxy-3-methyl-2-oxobutanoic acid => (R)-2,3-Dihydroxy-3-methylbutanoate. (R)-2,3-Dihydroxy-3-methylbutanoate + NADP+ <=> 3-Hydroxy-3-methyl-2-oxobutanoic acid + NADPH + H+ (R04440, EC 1.1.1.86). Catalysed by ketol-acid reductoisomerase: ilvC.
Alternative to steps 2-3: (S)-2-Acetolactate => (R)-2,3-Dihydroxy-3-methylbutanoate. (R)-2,3-Dihydroxy-3-methylbutanoate + NADP+ <=> (S)-2-Acetolactate + NADPH + H+ (R04439, EC 1.1.1.86). Catalysed by ketol-acid reductoisomerase: ilvC.
(4) (R)-2,3-Dihydroxy-3-methylbutanoate => 3-Methyl-2-oxobutanoic acid. (R)-2,3-Dihydroxy-3-methylbutanoate <=> 3-Methyl-2-oxobutanoic acid + H2O (R04441, EC 4.2.1.9). Catalysed by dihydroxy-acid dehydratase: ilvD (OU419_26880).
(5) 3-Methyl-2-oxobutanoic acid <=> L-Valine. L-Valine + 2-Oxoglutarate <=> 3-Methyl-2-oxobutanoic acid + L-Glutamate (R01214, EC 2.6.1.42). Catalysed by branched-chain amino acid aminotransferase: OU419_03945, ilvE (OU419_06745).
(6) New starting compound: 2-Oxobutanoate => (S)-2-Aceto-2-hydroxybutanoate. Pyruvate + 2-Oxobutanoate <=> (S)-2-Aceto-2-hydroxybutanoate + CO2 (R08648, EC 2.2.1.6). Catalysed by acetolactate synthase I/II/III large subunit: OU419_20755, OU419_22215, OU419_23985; acetolactate synthase I/III small subunit: ilvN.
(7) (S)-2-Aceto-2-hydroxybutanoate <=> (R)-3-Hydroxy-3-methyl-2-oxopentanoate (R05069, EC 1.1.1.86). Catalysed by ketol-acid reductoisomerase: ilvC.
(8) (R)-3-Hydroxy-3-methyl-2-oxopentanoate => (R)-2,3-Dihydroxy-3-methylpentanoate. (R)-2,3-Dihydroxy-3-methylpentanoate + NADP+ <=> (R)-3-Hydroxy-3-methyl-2-oxopentanoate + NADPH + H+ (R05068, EC 1.1.1.86). Catalysed by ketol-acid reductoisomerase: ilvC.
(9) (R)-2,3-Dihydroxy-3-methylpentanoate => (S)-3-Methyl-2-oxopentanoic acid. (R)-2,3-Dihydroxy-3-methylpentanoate <=> (S)-3-Methyl-2-oxopentanoic acid + H2O (R05070, EC 4.2.1.9). Catalysed by dihydroxy-acid dehydratase: ilvD.
(10) (S)-3-Methyl-2-oxopentanoic acid <=> L-Isoleucine. L-Isoleucine + 2-Oxoglutarate <=> (S)-3-Methyl-2-oxopentanoic acid + L-Glutamate (R02199, EC 2.6.1.42). Catalysed by branched-chain amino acid aminotransferase: OU419_03945, ilvE.

[Reaction sequence 2]
(1) L-Aspartate => 4-Phospho-L-aspartate. ATP + L-Aspartate <=> ADP + 4-Phospho-L-aspartate (R00480, EC 2.7.2.4). Catalysed by aspartate kinase: OU419_09625.
(2) 4-Phospho-L-aspartate => L-Aspartate 4-semialdehyde. L-Aspartate 4-semialdehyde + Orthophosphate + NADP+ <=> 4-Phospho-L-aspartate + NADPH + H+ (R02291, EC 1.2.1.11). Catalysed by aspartate-semialdehyde dehydrogenase: asd (OU419_20085).
(3) L-Aspartate 4-semialdehyde => (2S,4S)-4-Hydroxy-2,3,4,5-tetrahydrodipicolinate. L-Aspartate 4-semialdehyde + Pyruvate <=> (2S,4S)-4-Hydroxy-2,3,4,5-tetrahydrodipicolinate + H2O (R10147, EC 4.3.3.7). Catalysed by 4-hydroxy-tetrahydrodipicolinate synthase: dapA (OU419_08585), dapA (OU419_22015), OU419_28485.
(4) (2S,4S)-4-Hydroxy-2,3,4,5-tetrahydrodipicolinate => 2,3,4,5-Tetrahydrodipicolinate. 2,3,4,5-Tetrahydrodipicolinate + NAD+ + H2O <=> (2S,4S)-4-Hydroxy-2,3,4,5-tetrahydrodipicolinate + NADH + H+ (R04198, EC 1.17.1.8). Catalysed by 4-hydroxy-tetrahydrodipicolinate reductase: dapB (OU419_24290). Alternatively: 2,3,4,5-Tetrahydrodipicolinate + NADP+ + H2O <=> (2S,4S)-4-Hydroxy-2,3,4,5-tetrahydrodipicolinate + NADPH + H+ (R04199, EC 1.17.1.8). Catalysed by 4-hydroxy-tetrahydrodipicolinate reductase: dapB.
(5) 2,3,4,5-Tetrahydrodipicolinate => N-Succinyl-2-L-amino-6-oxoheptanedioate. Succinyl-CoA + 2,3,4,5-Tetrahydrodipicolinate + H2O <=> CoA + N-Succinyl-2-L-amino-6-oxoheptanedioate (R04365, EC 2.3.1.117). Catalysed by 2,3,4,5-tetrahydropyridine-2,6-dicarboxylate N-succinyltransferase: dapD (OU419_21380).
(6) N-Succinyl-2-L-amino-6-oxoheptanedioate => N-Succinyl-LL-2,6-diaminoheptanedioate. N-Succinyl-LL-2,6-diaminoheptanedioate + 2-Oxoglutarate <=> N-Succinyl-2-L-amino-6-oxoheptanedioate + L-Glutamate (R04475, EC 2.6.1.17). Catalysed by acetylornithine/N-succinyldiaminopimelate aminotransferase: OU419_06880; N-succinyldiaminopimelate aminotransferase: dapC (OU419_21360).
(7) N-Succinyl-LL-2,6-diaminoheptanedioate => LL-2,6-Diaminoheptanedioate. N-Succinyl-LL-2,6-diaminoheptanedioate + H2O <=> Succinate + LL-2,6-Diaminoheptanedioate (R02734, EC 3.5.1.18). Catalysed by succinyl-diaminopimelate desuccinylase: dapE (OU419_21405).
(8) LL-2,6-Diaminoheptanedioate <=> meso-2,6-Diaminoheptanedioate (R02735, EC 5.1.1.7). Catalysed by diaminopimelate epimerase: dapF (OU419_27530).
(9) meso-2,6-Diaminoheptanedioate => L-Lysine. meso-2,6-Diaminoheptanedioate <=> L-Lysine + CO2 (R00451, EC 4.1.1.20). Catalysed by diaminopimelate decarboxylase: lysA (OU419_13020), lysA (OU419_27525).

[Reaction sequence 3]
(1) 5-Phospho-alpha-D-ribose 1-diphosphate => 1-(5-Phospho-D-ribosyl)-ATP. 1-(5-Phospho-D-ribosyl)-ATP + Diphosphate <=> ATP + 5-Phospho-alpha-D-ribose 1-diphosphate (R01071, EC 2.4.2.17). Catalysed by ATP phosphoribosyltransferase: hisG (OU419_05570).
(2) 1-(5-Phospho-D-ribosyl)-ATP => Phosphoribosyl-AMP. 1-(5-Phospho-D-ribosyl)-ATP + H2O <=> Phosphoribosyl-AMP + Diphosphate (R04035, EC 3.6.1.31). Catalysed by phosphoribosyl-ATP pyrophosphohydrolase: OU419_02400.
(3) Phosphoribosyl-AMP => 5-(5-Phospho-D-ribosylaminoformimino)-1-(5-phosphoribosyl)-imidazole-4-carboxamide. Phosphoribosyl-AMP + H2O <=> 5-(5-Phospho-D-ribosylaminoformimino)-1-(5-phosphoribosyl)-imidazole-4-carboxamide (R04037, EC 3.5.4.19). Catalysed by phosphoribosyl-AMP cyclohydrolase: hisI (OU419_02405).
(4) 5-(5-Phospho-D-ribosylaminoformimino)-1-(5-phosphoribosyl)-imidazole-4-carboxamide <=> N-(5'-Phospho-D-1'-ribulosylformimino)-5-amino-1-(5''-phospho-D-ribosyl)-4-imidazolecarboxamide (R04640, EC 5.3.1.16). Catalysed by phosphoribosylformimino-5-aminoimidazole carboxamide ribotide isomerase: hisA (OU419_26550).
(5) N-(5'-Phospho-D-1'-ribulosylformimino)-5-amino-1-(5''-phospho-D-ribosyl)-4-imidazolecarboxamide => D-erythro-1-(Imidazol-4-yl)glycerol 3-phosphate. N-(5'-Phospho-D-1'-ribulosylformimino)-5-amino-1-(5''-phospho-D-ribosyl)-4-imidazolecarboxamide + L-Glutamine <=> D-erythro-1-(Imidazol-4-yl)glycerol 3-phosphate + 1-(5'-Phosphoribosyl)-5-amino-4-imidazolecarboxamide + L-Glutamate (R04558, EC 4.3.2.10). Catalysed by imidazole glycerol-phosphate synthase subunit HisF: hisF (OU419_26545); imidazole glycerol-phosphate synthase subunit HisH: hisH (OU419_26560).
(6) D-erythro-1-(Imidazol-4-yl)glycerol 3-phosphate => 3-(Imidazol-4-yl)-2-oxopropyl phosphate. D-erythro-1-(Imidazol-4-yl)glycerol 3-phosphate <=> 3-(Imidazol-4-yl)-2-oxopropyl phosphate + H2O (R03457, EC 4.2.1.19). Catalysed by imidazoleglycerol-phosphate dehydratase: hisB (OU419_26565).
(7) 3-(Imidazol-4-yl)-2-oxopropyl phosphate => L-Histidinol phosphate. L-Histidinol phosphate + 2-Oxoglutarate <=> 3-(Imidazol-4-yl)-2-oxopropyl phosphate + L-Glutamate (R03243, EC 2.6.1.9). Catalysed by histidinol-phosphate aminotransferase: hisC (OU419_05580), hisC (OU419_09350).
(8) L-Histidinol phosphate => L-Histidinol. L-Histidinol phosphate + H2O <=> L-Histidinol + Orthophosphate (R03013, EC 3.1.3.15). Catalysed by histidinol-phosphatase (PHP family): OU419_01440; histidinol-phosphatase: OU419_08900, OU419_27095.
(9) L-Histidinol => L-Histidinal. L-Histidinol + NAD+ <=> L-Histidinal + NADH + H+ (R03012, EC 1.1.1.23). Catalysed by histidinol dehydrogenase: hisD (OU419_05575).
(10) L-Histidinal => L-Histidine. L-Histidinal + H2O + NAD+ <=> L-Histidine + NADH + H+ (R01163, EC 1.1.1.23). Catalysed by histidinol dehydrogenase: hisD.

[Reaction sequence 4]
(1) Phosphoenolpyruvate + D-Erythrose 4-phosphate => 2-Dehydro-3-deoxy-D-arabino-heptonate 7-phosphate. Phosphoenolpyruvate + D-Erythrose 4-phosphate + H2O <=> 2-Dehydro-3-deoxy-D-arabino-heptonate 7-phosphate + Orthophosphate (R01826, EC 2.5.1.54). Catalysed by 3-deoxy-7-phosphoheptulonate synthase: OU419_03560, OU419_11745, OU419_19020.
(2) 2-Dehydro-3-deoxy-D-arabino-heptonate 7-phosphate => 3-Dehydroquinate. 2-Dehydro-3-deoxy-D-arabino-heptonate 7-phosphate <=> 3-Dehydroquinate + Orthophosphate (R03083, EC 4.2.3.4). Catalysed by 3-dehydroquinate synthase: aroB (OU419_26100).
(3) 3-Dehydroquinate => 3-Dehydroshikimate. 3-Dehydroquinate <=> 3-Dehydroshikimate + H2O (R03084, EC 4.2.1.10). Catalysed by 3-dehydroquinate dehydratase II: aroQ (OU419_24900).
(4) 3-Dehydroshikimate => Shikimate. Shikimate + NADP+ <=> 3-Dehydroshikimate + NADPH + H+ (R02413, EC 1.1.1.25). Catalysed by shikimate dehydrogenase: aroE (OU419_00130).
(5) Shikimate => Shikimate 3-phosphate. ATP + Shikimate <=> ADP + Shikimate 3-phosphate (R02412, EC 2.7.1.71). Catalysed by shikimate kinase: aroK (OU419_26105).
(6) Shikimate 3-phosphate => 5-O-(1-Carboxyvinyl)-3-phosphoshikimate. Phosphoenolpyruvate + Shikimate 3-phosphate <=> Orthophosphate + 5-O-(1-Carboxyvinyl)-3-phosphoshikimate (R03460, EC 2.5.1.19). Catalysed by cyclohexadieny/prephenate dehydrogenase / 3-phosphoshikimate 1-carboxyvinyltransferase: OU419_09355.
(7) 5-O-(1-Carboxyvinyl)-3-phosphoshikimate => Chorismate. 5-O-(1-Carboxyvinyl)-3-phosphoshikimate <=> Chorismate + Orthophosphate (R01714, EC 4.2.3.5). Catalysed by chorismate synthase: aroC (OU419_11535).

[Reaction sequence 5]
(1) Chorismate => Anthranilate. Chorismate + Ammonia <=> Anthranilate + Pyruvate + H2O (R00985, EC 4.1.3.27). Catalysed by anthranilate synthase component I: trpE (OU419_02975); anthranilate synthase component II: OU419_03105. Alternatively: Chorismate + L-Glutamine <=> Anthranilate + Pyruvate + L-Glutamate (R00986, EC 4.1.3.27). Catalysed by anthranilate synthase component I: trpE; anthranilate synthase component II: OU419_03105.
(2) Anthranilate => N-(5-Phospho-D-ribosyl)anthranilate. N-(5-Phospho-D-ribosyl)anthranilate + Diphosphate <=> Anthranilate + 5-Phospho-alpha-D-ribose 1-diphosphate (R01073, EC 2.4.2.18). Catalysed by anthranilate phosphoribosyltransferase: trpD (OU419_03110).
(3) N-(5-Phospho-D-ribosyl)anthranilate <=> 1-(2-Carboxyphenylamino)-1-deoxy-D-ribulose 5-phosphate (R03509, EC 5.3.1.24). Catalysed by phosphoribosylanthranilate isomerase: OU419_20060.
(4) 1-(2-Carboxyphenylamino)-1-deoxy-D-ribulose 5-phosphate => Indoleglycerol phosphate. 1-(2-Carboxyphenylamino)-1-deoxy-D-ribulose 5-phosphate <=> Indoleglycerol phosphate + CO2 + H2O (R03508, EC 4.1.1.48). Catalysed by indole-3-glycerol phosphate synthase: trpC (OU419_03115).
(5) Indoleglycerol phosphate => L-Tryptophan. L-Serine + Indoleglycerol phosphate <=> L-Tryptophan + D-Glyceraldehyde 3-phosphate + H2O (R02722, EC 4.2.1.20). Catalysed by tryptophan synthase alpha chain: trpA (OU419_00175); tryptophan synthase beta chain: trpB (OU419_00180).

[Reaction sequence 6]
(1) L-Glutamate => N-Acetyl-L-glutamate. Acetyl-CoA + L-Glutamate <=> CoA + N-Acetyl-L-glutamate (R00259, EC 2.3.1.1). Catalysed by glutamate N-acetyltransferase / amino-acid N-acetyltransferase: argJ (OU419_05805); amino-acid N-acetyltransferase: argA (OU419_27025).
(2) N-Acetyl-L-glutamate => N-Acetyl-L-glutamate 5-phosphate. ATP + N-Acetyl-L-glutamate <=> ADP + N-Acetyl-L-glutamate 5-phosphate (R02649, EC 2.7.2.8). Catalysed by acetylglutamate kinase: argB (OU419_27755).
(3) N-Acetyl-L-glutamate 5-phosphate => N-Acetyl-L-glutamate 5-semialdehyde. N-Acetyl-L-glutamate 5-semialdehyde + Orthophosphate + NADP+ <=> N-Acetyl-L-glutamate 5-phosphate + NADPH + H+ (R03443, EC 1.2.1.38). Catalysed by N-acetyl-gamma-glutamyl-phosphate reductase: argC (OU419_03175).
(4) N-Acetyl-L-glutamate 5-semialdehyde => N-Acetylornithine. N-Acetylornithine + 2-Oxoglutarate <=> N-Acetyl-L-glutamate 5-semialdehyde + L-Glutamate (R02283, EC 2.6.1.11). Catalysed by acetylornithine/N-succinyldiaminopimelate aminotransferase: OU419_06880.
(5) N-Acetylornithine => L-Ornithine. N-Acetylornithine + H2O <=> Acetate + L-Ornithine (R00669, EC 3.5.1.16). Catalysed by acetylornithine deacetylase: argE (OU419_00620), argE (OU419_27030). Alternatively: N-Acetylornithine + L-Glutamate <=> L-Ornithine + N-Acetyl-L-glutamate (R02282, EC 2.3.1.35). Catalysed by glutamate N-acetyltransferase / amino-acid N-acetyltransferase: argJ.

[Reaction sequence 7]
(1) Glycerone phosphate <=> D-Glyceraldehyde 3-phosphate. D-Glyceraldehyde 3-phosphate <=> Glycerone phosphate (R01015, EC 5.3.1.1). Catalysed by triosephosphate isomerase (TIM): tpiA (OU419_24235).
(2) D-Glyceraldehyde 3-phosphate <=> 3-Phospho-D-glyceroyl phosphate. D-Glyceraldehyde 3-phosphate + Orthophosphate + NAD+ <=> 3-Phospho-D-glyceroyl phosphate + NADH + H+ (R01061, EC 1.2.1.12). Catalysed by glyceraldehyde 3-phosphate dehydrogenase (phosphorylating): OU419_19555, gap (OU419_20310).
(3) 3-Phospho-D-glyceroyl phosphate <=> 3-Phospho-D-glycerate. ATP + 3-Phospho-D-glycerate <=> ADP + 3-Phospho-D-glyceroyl phosphate (R01512, EC 2.7.2.3). Catalysed by phosphoglycerate kinase: OU419_26165.
(4) 3-Phospho-D-glycerate <=> 2-Phospho-D-glycerate. 2-Phospho-D-glycerate <=> 3-Phospho-D-glycerate (R01518, EC 5.4.2.11, 5.4.2.12). Catalysed by 2,3-bisphosphoglycerate-dependent phosphoglycerate mutase: OU419_16650; 2,3-bisphosphoglycerate-independent phosphoglycerate mutase: gpmI (OU419_26515).
(5) 2-Phospho-D-glycerate <=> Phosphoenolpyruvate. 2-Phospho-D-glycerate <=> Phosphoenolpyruvate + H2O (R00658, EC 4.2.1.11). Catalysed by enolase 1/2/3: eno (OU419_16660), eno (OU419_21245).
(6) Phosphoenolpyruvate => Pyruvate. ATP + Pyruvate <=> ADP + Phosphoenolpyruvate (R00200, EC 2.7.1.40). Catalysed by pyruvate kinase: pyk (OU419_10535), pyk (OU419_23265).

[Reaction sequence 8]
(1) L-Aspartate => 4-Phospho-L-aspartate. Reaction R00480 (OU419_09625), as in step 1 of reaction sequence 2.
(2) 4-Phospho-L-aspartate => L-Aspartate 4-semialdehyde. Reaction R02291 (asd), as in step 2 of reaction sequence 2.
(3) L-Aspartate 4-semialdehyde => L-Homoserine. L-Homoserine + NAD+ <=> L-Aspartate 4-semialdehyde + NADH + H+ (R01773, EC 1.1.1.3). Catalysed by homoserine dehydrogenase: OU419_21805. Alternatively: L-Homoserine + NADP+ <=> L-Aspartate 4-semialdehyde + NADPH + H+ (R01775, EC 1.1.1.3). Catalysed by homoserine dehydrogenase: OU419_21805.
(4) L-Homoserine => O-Phospho-L-homoserine. ATP + L-Homoserine <=> ADP + O-Phospho-L-homoserine (R01771, EC 2.7.1.39). Catalysed by phosphoserine / homoserine phosphotransferase: thrH (OU419_11795); homoserine kinase type II: OU419_00950.
(5) O-Phospho-L-homoserine => L-Threonine. O-Phospho-L-homoserine + H2O <=> L-Threonine + Orthophosphate (R01466, EC 4.2.3.1). Catalysed by threonine synthase: thrC (OU419_21800).

[Reaction sequence 9]
(1) D-Fructose 6-phosphate + D-Glyceraldehyde 3-phosphate <=> D-Erythrose 4-phosphate + D-Xylulose 5-phosphate (R01067, EC 2.2.1.1). Catalysed by transketolase: tkt (OU419_26175).
(2) D-Erythrose 4-phosphate + D-Fructose 6-phosphate <=> Sedoheptulose 7-phosphate + D-Glyceraldehyde 3-phosphate. Sedoheptulose 7-phosphate + D-Glyceraldehyde 3-phosphate <=> D-Erythrose 4-phosphate + D-Fructose 6-phosphate (R08575, EC 2.2.1.2). Catalysed by transaldolase: tal (OU419_18790).
(3) Sedoheptulose 7-phosphate + D-Glyceraldehyde 3-phosphate <=> D-Ribose 5-phosphate + D-Xylulose 5-phosphate (R01641, EC 2.2.1.1). Catalysed by transketolase: tkt.
(4) D-Xylulose 5-phosphate <=> D-Ribulose 5-phosphate. D-Ribulose 5-phosphate <=> D-Xylulose 5-phosphate (R01529, EC 5.1.3.1). Catalysed by ribulose-phosphate 3-epimerase: rpe (OU419_02965).
(5) D-Ribulose 5-phosphate <=> D-Ribose 5-phosphate. D-Ribose 5-phosphate <=> D-Ribulose 5-phosphate (R01056, EC 5.3.1.6). Catalysed by ribose 5-phosphate isomerase A: rpiA (OU419_27115).

[Reaction sequence 10]
(1) 3-Phospho-D-glycerate <=> 3-Phosphonooxypyruvate. 3-Phospho-D-glycerate + NAD+ <=> 3-Phosphonooxypyruvate + NADH + H+ (R01513, EC 1.1.1.95). Catalysed by D-3-phosphoglycerate dehydrogenase / 2-oxoglutarate reductase: serA (OU419_27190).
(2) 3-Phosphonooxypyruvate <=> O-Phospho-L-serine. O-Phospho-L-serine + 2-Oxoglutarate <=> 3-Phosphonooxypyruvate + L-Glutamate (R04173, EC 2.6.1.52). Catalysed by phosphoserine aminotransferase: serC (OU419_09340).
(3) O-Phospho-L-serine => L-Serine. O-Phospho-L-serine + H2O <=> L-Serine + Orthophosphate (R00582, EC 3.1.3.3). Catalysed by phosphoserine phosphatase: serB (OU419_25705); phosphoserine / homoserine phosphotransferase: thrH.

[Reaction sequence 11]
(1) Chorismate <=> Prephenate (R01715, EC 5.4.99.5). Catalysed by chorismate mutase / prephenate dehydratase: pheA (OU419_09345).
(2) Prephenate => Phenylpyruvate. Prephenate <=> Phenylpyruvate + H2O + CO2 (R01373, EC 4.2.1.51). Catalysed by chorismate mutase / prephenate dehydratase: pheA.
(3) Phenylpyruvate => L-Phenylalanine. L-Phenylalanine + 2-Oxoglutarate <=> Phenylpyruvate + L-Glutamate (R00694, EC 2.6.1.1, 2.6.1.57, 2.6.1.9). Catalysed by aspartate aminotransferase: OU419_20455; histidinol-phosphate aminotransferase: hisC; aromatic-amino-acid transaminase: OU419_20200.

[Reaction sequence 12]
(1) Chorismate => Prephenate. Reaction R01715 (pheA), as in step 1 of reaction sequence 11.
(2) Prephenate => L-Arogenate. Oxaloacetate + L-Arogenate <=> L-Aspartate + Prephenate (R01731, EC 2.6.1.57). Catalysed by aromatic-amino-acid transaminase: OU419_20200.
(3) L-Arogenate => L-Tyrosine. L-Arogenate + NAD+ <=> L-Tyrosine + CO2 + NADH + H+ (R00732, EC 1.3.1.43). Catalysed by cyclohexadieny/prephenate dehydrogenase / 3-phosphoshikimate 1-carboxyvinyltransferase: OU419_09355.

[Reaction sequence 13]
(1) Oxaloacetate + Acetyl-CoA => Citrate. Citrate + CoA <=> Acetyl-CoA + H2O + Oxaloacetate (R00351, EC 2.3.3.1, 2.3.3.5). Catalysed by citrate synthase: gltA (OU419_17415); 2-methylcitrate synthase: prpC (OU419_04465).
(2) Citrate => Isocitrate. Citrate <=> cis-Aconitate + H2O (R01325, EC 4.2.1.3). Catalysed by aconitate hydratase: acnA (OU419_18340); aconitate hydratase 2 / 2-methylisocitrate dehydratase: acnB (OU419_11965). Then: Isocitrate <=> cis-Aconitate + H2O (R01900, EC 4.2.1.3). Catalysed by aconitate hydratase: acnA; aconitate hydratase 2 / 2-methylisocitrate dehydratase: acnB. Alternatively: Citrate <=> Isocitrate (R01324, EC 4.2.1.3). Catalysed by aconitate hydratase: acnA; aconitate hydratase 2 / 2-methylisocitrate dehydratase: acnB.
(3) Isocitrate => 2-Oxoglutarate. Isocitrate + NADP+ <=> Oxalosuccinate + NADPH + H+ (R01899, EC 1.1.1.42). Catalysed by isocitrate dehydrogenase: icd (OU419_17110), OU419_17115. Then: Oxalosuccinate <=> 2-Oxoglutarate + CO2 (R00268, EC 1.1.1.42). Catalysed by isocitrate dehydrogenase: icd, OU419_17115. Alternatively: Isocitrate + NADP+ <=> 2-Oxoglutarate + CO2 + NADPH + H+ (R00267, EC 1.1.1.42). Catalysed by isocitrate dehydrogenase: icd, OU419_17115.

[Reaction sequence 14]
(1) L-Glutamate => L-Glutamyl 5-phosphate. ATP + L-Glutamate <=> ADP + L-Glutamyl 5-phosphate (R00239, EC 2.7.2.11). Catalysed by glutamate 5-kinase: proB (OU419_04835).
(2) L-Glutamyl 5-phosphate => L-Glutamate 5-semialdehyde. L-Glutamate 5-semialdehyde + Orthophosphate + NADP+ <=> L-Glutamyl 5-phosphate + NADPH + H+ (R03313, EC 1.2.1.41). Catalysed by glutamate-5-semialdehyde dehydrogenase: OU419_03780.
(3) L-Glutamate 5-semialdehyde => (S)-1-Pyrroline-5-carboxylate. L-Glutamate 5-semialdehyde <=> (S)-1-Pyrroline-5-carboxylate + H2O (R03314). Non-enzymatic.
(4) (S)-1-Pyrroline-5-carboxylate => L-Proline. L-Proline + NADP+ <=> (S)-1-Pyrroline-5-carboxylate + NADPH + H+ (R01251, EC 1.5.1.2). Catalysed by pyrroline-5-carboxylate reductase: proC (OU419_02200).

[Reaction sequence 15]
(1) Carbamoyl phosphate + L-Ornithine => L-Citrulline. Carbamoyl phosphate + L-Ornithine <=> Orthophosphate + L-Citrulline (R01398, EC 2.1.3.3). Catalysed by ornithine carbamoyltransferase: argF (OU419_07510), OU419_26845.
(2) L-Citrulline + L-Aspartate => N-(L-Arginino)succinate. ATP + L-Citrulline + L-Aspartate <=> AMP + Diphosphate + N-(L-Arginino)succinate (R01954, EC 6.3.4.5). Catalysed by argininosuccinate synthase: OU419_07565.
(3) N-(L-Arginino)succinate => L-Arginine + Fumarate. N-(L-Arginino)succinate <=> Fumarate + L-Arginine (R01086, EC 4.3.2.1). Catalysed by argininosuccinate lyase: argH (OU419_01600).

[Reaction sequence 16]
(1) L-Serine => O-Acetyl-L-serine. L-Serine + Acetyl-CoA <=> O-Acetyl-L-serine + CoA (R00586, EC 2.3.1.30). Catalysed by serine O-acetyltransferase: OU419_17995, cysE (OU419_22120).
(2) O-Acetyl-L-serine + Hydrogen sulfide => L-Cysteine. O-Acetyl-L-serine + Hydrogen sulfide <=> L-Cysteine + Acetate (R00897, EC 2.5.1.47). Catalysed by cysteine synthase: OU419_18000, cysK (OU419_20825).

[Reaction sequence 17]
(1) L-Serine + L-Homocysteine => L-Cystathionine. L-Serine + L-Homocysteine <=> L-Cystathionine + H2O (R01290, EC 4.2.1.22). Catalysed by cystathionine beta-synthase: OU419_02225.
(2) L-Cystathionine => L-Cysteine. L-Cystathionine + H2O <=> L-Cysteine + Ammonia + 2-Oxobutanoate (R01001, EC 4.4.1.1). Catalysed by cystathionine gamma-lyase: OU419_02230.

[Reaction sequence 18 (genes listed for only part of it)]
(1) L-Aspartate => 4-Phospho-L-aspartate. Reaction R00480 (OU419_09625), as in step 1 of reaction sequence 2.
(2) 4-Phospho-L-aspartate => L-Aspartate 4-semialdehyde. Reaction R02291 (asd), as in step 2 of reaction sequence 2.
(3) L-Aspartate 4-semialdehyde => L-Homoserine. Reaction R01773 (OU419_21805), as in step 3 of reaction sequence 8. Alternatively: Reaction R01775 (OU419_21805), as in step 3 of reaction sequence 8.
(4) L-Homoserine => O-Succinyl-L-homoserine. Succinyl-CoA + L-Homoserine <=> CoA + O-Succinyl-L-homoserine (R01777, EC 2.3.1.46). Catalysed by homoserine O-acetyltransferase/O-succinyltransferase: OU419_02180.
(5) O-Succinyl-L-homoserine => L-Cystathionine. O-Succinyl-L-homoserine + L-Cysteine <=> L-Cystathionine + Succinate (R03260, EC 2.5.1.48). Catalysed by cystathionine gamma-synthase: OU419_24595.
(6) From the product of step 3: L-Homoserine => O-Phospho-L-homoserine. Reaction R01771 (thrH, OU419_00950), as in step 4 of reaction sequence 8.
(7) O-Phospho-L-homoserine => L-Cystathionine. Reaction R13363.
(8) L-Cystathionine => L-Homocysteine. Reaction R01286.
(9) L-Homocysteine => L-Methionine. 5-Methyltetrahydrofolate + L-Homocysteine <=> Tetrahydrofolate + L-Methionine (R00946, EC 2.1.1.13). Catalysed by 5-methyltetrahydrofolate--homocysteine methyltransferase: metH (OU419_12245). Alternatively: 5-Methyltetrahydropteroyltri-L-glutamate + L-Homocysteine <=> Tetrahydropteroyltri-L-glutamate + L-Methionine (R04405, EC 2.1.1.14). Catalysed by 5-methyltetrahydropteroyltriglutamate--homocysteine methyltransferase: metE (OU419_07425).

[Reaction sequence 19]
(1) Chorismate => Prephenate. Reaction R01715 (pheA), as in step 1 of reaction sequence 11.
(2) Prephenate => 3-(4-Hydroxyphenyl)pyruvate. Prephenate + NAD+ <=> 3-(4-Hydroxyphenyl)pyruvate + CO2 + NADH + H+ (R01728, EC 1.3.1.12). Catalysed by cyclohexadieny/prephenate dehydrogenase / 3-phosphoshikimate 1-carboxyvinyltransferase: OU419_09355.
(3) 3-(4-Hydroxyphenyl)pyruvate => L-Tyrosine. L-Tyrosine + 2-Oxoglutarate <=> 3-(4-Hydroxyphenyl)pyruvate + L-Glutamate (R00734, EC 2.6.1.1, 2.6.1.57, 2.6.1.9). Catalysed by aspartate aminotransferase: OU419_20455; histidinol-phosphate aminotransferase: hisC; aromatic-amino-acid transaminase: OU419_20200.

[Reaction sequence 20 (genes listed for only part of it)]
(1) Pyruvate => (R)-2-Methylmalate. Reaction R07399.
(2) (R)-2-Methylmalate => 2-Methylmaleate. (R)-2-Methylmalate <=> 2-Methylmaleate + H2O (R03896, EC 4.2.1.35). Catalysed by 3-isopropylmalate/(R)-2-methylmalate dehydratase large subunit: leuC (OU419_20105); 3-isopropylmalate/(R)-2-methylmalate dehydratase small subunit: leuD (OU419_20100).
(3) 2-Methylmaleate => D-erythro-3-Methylmalate. 2-Methylmaleate + H2O <=> D-erythro-3-Methylmalate (R03898, EC 4.2.1.35). Catalysed by 3-isopropylmalate/(R)-2-methylmalate dehydratase large subunit: leuC; 3-isopropylmalate/(R)-2-methylmalate dehydratase small subunit: leuD.
(4) D-erythro-3-Methylmalate => 2-Oxobutanoate. 2-Oxobutanoate + CO2 + NADH + H+ <=> D-erythro-3-Methylmalate + NAD+ (R00994, EC 1.1.1.85). Catalysed by 3-isopropylmalate dehydrogenase: leuB (OU419_20090).

[Further reactions]
N-Acetyl-L-citrulline => L-Citrulline. N-Acetyl-L-citrulline + H2O <=> Acetate + L-Citrulline (R09107, EC 3.5.1.16). Catalysed by acetylornithine deacetylase: argE.
L-Threonine => 2-Oxobutanoate. L-Threonine <=> 2-Oxobutanoate + Ammonia (R00996, EC 4.3.1.19). Catalysed by threonine dehydratase: ilvA (OU419_27110).
L-Methionine => S-Adenosyl-L-methionine. Orthophosphate + Diphosphate + S-Adenosyl-L-methionine <=> ATP + L-Methionine + H2O (R00177, EC 2.5.1.6). Catalysed by S-adenosylmethionine synthetase: metK (OU419_26185).
Homoisocitrate => 2-Oxoadipate. Homoisocitrate + NAD+ <=> 2-Oxoadipate + CO2 + NADH + H+ (R01934, EC 1.1.1.87). Catalysed by homoisocitrate dehydrogenase: OU419_23855.
D-Fructose 1,6-bisphosphate <=> D-Glyceraldehyde 3-phosphate. D-Fructose 1,6-bisphosphate <=> Glycerone phosphate + D-Glyceraldehyde 3-phosphate (R01068, EC 4.1.2.13). Catalysed by fructose-bisphosphate aldolase, class II: fba (OU419_26155).
L-Arogenate => L-Phenylalanine. L-Arogenate <=> L-Phenylalanine + H2O + CO2 (R00691, EC 4.2.1.51). Catalysed by chorismate mutase / prephenate dehydratase: pheA.
D-Ribose 5-phosphate => 5-Phospho-alpha-D-ribose 1-diphosphate. ATP + D-Ribose 5-phosphate <=> AMP + 5-Phospho-alpha-D-ribose 1-diphosphate (R01049, EC 2.7.6.1). Catalysed by ribose-phosphate pyrophosphokinase: OU419_23690.
Pyruvate => Oxaloacetate. ATP + Pyruvate + HCO3- <=> ADP + Orthophosphate + Oxaloacetate (R00344, EC 6.4.1.1). Catalysed by pyruvate carboxylase subunit A: OU419_28235; pyruvate carboxylase subunit B: oadA (OU419_28230).
3-Methyl-2-oxobutanoic acid => alpha-Isopropylmalate. alpha-Isopropylmalate + CoA <=> Acetyl-CoA + 3-Methyl-2-oxobutanoic acid + H2O (R01213, EC 2.3.3.13). Catalysed by 2-isopropylmalate synthase: leuA (OU419_22000).
alpha-Isopropylmalate => (2R,3S)-3-Isopropylmalate. (2R,3S)-3-Isopropylmalate <=> alpha-Isopropylmalate (R10170, EC 4.2.1.33). Catalysed by 3-isopropylmalate/(R)-2-methylmalate dehydratase large subunit: leuC; 3-isopropylmalate/(R)-2-methylmalate dehydratase small subunit: leuD.
(2R,3S)-3-Isopropylmalate => 4-Methyl-2-oxopentanoate. (2R,3S)-3-Isopropylmalate + NAD+ <=> 4-Methyl-2-oxopentanoate + CO2 + NADH + H+ (R10052, EC 1.1.1.85). Catalysed by 3-isopropylmalate dehydrogenase: leuB.
L-Aspartate <=> Oxaloacetate. L-Aspartate + 2-Oxoglutarate <=> Oxaloacetate + L-Glutamate (R00355, EC 2.6.1.1). Catalysed by aspartate aminotransferase: OU419_20455.
L-Aspartate => L-Asparagine. ATP + L-Aspartate + L-Glutamine + H2O <=> AMP + Diphosphate + L-Asparagine + L-Glutamate (R00578, EC 6.3.5.4). Catalysed by asparagine synthase (glutamine-hydrolysing): OU419_09135.
L-Glutamate => L-Glutamine. ATP + L-Glutamate + Ammonia <=> ADP + Orthophosphate + L-Glutamine (R00253, EC 6.3.1.2). Catalysed by glutamine synthetase: OU419_02775, OU419_09735, OU419_10330, OU419_18285, glnA (OU419_26455), OU419_27275, OU419_27285, OU419_28370.
L-Glutamine => L-Glutamate. 2 L-Glutamate + NADP+ <=> L-Glutamine + 2-Oxoglutarate + NADPH + H+ (R00114, EC 1.4.1.13). Catalysed by glutamate synthase (NADPH) large chain: gltB (OU419_26090); glutamate synthase (NADPH) small chain: OU419_26085.
L-Threonine <=> Glycine. L-Threonine <=> Glycine + Acetaldehyde (R00751, EC 4.1.2.48). Catalysed by threonine aldolase: ltaE (OU419_09615), OU419_28125.
Glycine <=> L-Serine. 5,10-Methylenetetrahydrofolate + Glycine + H2O <=> Tetrahydrofolate + L-Serine (R00945, EC 2.1.2.1). Catalysed by glycine hydroxymethyltransferase: OU419_04710, OU419_06885, OU419_28145.
L-Serine => Pyruvate. L-Serine <=> Pyruvate + Ammonia (R00220, EC 4.3.1.17, 4.3.1.19). Catalysed by L-serine dehydratase: OU419_07390, OU419_28555; threonine dehydratase: ilvA.
2-Oxoglutarate <=> L-Glutamate. L-Alanine + 2-Oxoglutarate <=> Pyruvate + L-Glutamate (R00258, EC 2.6.1.2). Catalysed by alanine-synthesizing transaminase: OU419_18965.
(S)-1-Pyrroline-5-carboxylate => L-Proline. L-Proline + NAD+ <=> (S)-1-Pyrroline-5-carboxylate + NADH + H+ (R01248, EC 1.5.1.2). Catalysed by pyrroline-5-carboxylate reductase: proC.
O-Phospho-L-serine => L-Cysteine. O-Phospho-L-serine + Hydrogen sulfide <=> L-Cysteine + Orthophosphate (R07274, EC 2.5.1.47). Catalysed by cysteine synthase: OU419_18000, cysK.
L-Phenylalanine => L-Tyrosine. Tetrahydrobiopterin + L-Phenylalanine + Oxygen <=> Dihydrobiopterin + L-Tyrosine + H2O (R01795, EC 1.14.16.1). Catalysed by phenylalanine-4-hydroxylase: phhA (OU419_20445).
O-Acetyl-L-serine => S-Sulfo-L-cysteine. O-Acetyl-L-serine + Thiosulfate <=> S-Sulfo-L-cysteine + Acetate (R03132, EC 2.5.1.144). Catalysed by S-sulfo-L-cysteine synthase (O-acetyl-L-serine-dependent): cysM (OU419_20985).
L-Histidinol => L-Histidine. L-Histidinol + 2 NAD+ + H2O <=> L-Histidine + 2 NADH + 2 H+ (R01158, EC 1.1.1.23). Catalysed by histidinol dehydrogenase: hisD.
L-Leucine <=> 4-Methyl-2-oxopentanoate. L-Leucine + 2-Oxoglutarate <=> 4-Methyl-2-oxopentanoate + L-Glutamate (R01090, EC 2.6.1.42). Catalysed by branched-chain amino acid aminotransferase: OU419_03945, ilvE.

The pathway described above: Biosynthesis of amino acids - Pseudomonas triclosanedens
KEGG pathway ptrl01230
Class: Pathway map

[Modules complete in this genome]
Valine/isoleucine biosynthesis, pyruvate => valine / 2-oxobutanoate => isoleucine (M00019)
Serine biosynthesis, glycerate-3P => serine (M00020)
Cysteine biosynthesis, serine => cysteine (M00021)
Shikimate pathway, phosphoenolpyruvate + erythrose-4P => chorismate (M00022)
Tryptophan biosynthesis, chorismate => tryptophan (M00023)
Phenylalanine biosynthesis, chorismate => phenylpyruvate => phenylalanine (M00024)
Histidine biosynthesis, PRPP => histidine (M00026)
Ornithine biosynthesis, glutamate => ornithine (M00028)
Tyrosine biosynthesis, chorismate => arogenate => tyrosine (M00040)
Cysteine biosynthesis, homocysteine + serine => cysteine (M00338)
Citrate cycle, first carbon oxidation, oxaloacetate => 2-oxoglutarate (M00010)
Glycolysis, core module involving three-carbon compounds (M00002)
PRPP biosynthesis, ribose-5P => PRPP (M00005)
Pentose phosphate pathway, non-oxidative phase, fructose-6P => ribose-5P (M00007)
Proline biosynthesis, glutamate => proline (M00015)
Lysine biosynthesis, succinyl-DAP pathway, aspartate => lysine (M00016)
Threonine biosynthesis, aspartate => homoserine => threonine (M00018)
Isoleucine biosynthesis, threonine => 2-oxobutanoate => isoleucine (M00570)
Leucine biosynthesis, 2-oxoisovalerate => 2-oxoisocaproate (M00432)
Arginine biosynthesis, ornithine => arginine (M00844)
